AGORA2 Weissella koreensis KACC 15510: Fatty acid synthesis
Organism: Weissella koreensis KACC 15510
64 reactions and 1 gene.

- 3-Oxodecanoyl-[acyl-carrier protein] + proton + Nicotinamide adenine dinucleotide phosphate - reduced <-> (R)-3-Hydroxydecanoyl-[acyl-carrier protein] + Nicotinamide adenine dinucleotide phosphate in the cytosol. 3-oxoacyl-[acyl-carrier-protein] reductase (n-C10:0) (EC 1.1.1.100), encoded by WKK_RS04805. MetaNetX MNXR68183.
- 10-methyl-3-oxo-undecanoyl-ACP + proton + Nicotinamide adenine dinucleotide phosphate - reduced <-> 10-methyl-3-hydroxy-undecanoyl-ACP + Nicotinamide adenine dinucleotide phosphate in the cytosol. 10-methyl-3-oxo-undecanoyl-ACPNADP+ oxidoreductase (EC 1.1.1.100), encoded by WKK_RS04805. MetaNetX MNXR27696.
- 3-Oxododecanoyl-[acyl-carrier protein] + proton + Nicotinamide adenine dinucleotide phosphate - reduced <-> (R)-3-Hydroxydodecanoyl-[acyl-carrier protein] + Nicotinamide adenine dinucleotide phosphate in the cytosol. 3-oxoacyl-[acyl-carrier-protein] reductase (n-C12:0) (EC 1.1.1.100), encoded by WKK_RS04805. MetaNetX MNXR68184.
- 12-methyl-3-oxo-tridecanoyl-ACP + proton + Nicotinamide adenine dinucleotide phosphate - reduced <-> 12-methyl-3-hydroxy-tridecanoyl-ACP + Nicotinamide adenine dinucleotide phosphate in the cytosol. 12-methyl-3-oxo-tridecanoyl-ACPNADP+ oxidoreductase (EC 1.1.1.100), encoded by WKK_RS04805. MetaNetX MNXR27700.
- 3-Oxotetradecanoyl-[acyl-carrier protein] + proton + Nicotinamide adenine dinucleotide phosphate - reduced <-> (R)-3-Hydroxytetradecanoyl-[acyl-carrier protein] + Nicotinamide adenine dinucleotide phosphate in the cytosol. 3-oxoacyl-[acyl-carrier-protein] reductase (n-C14:0) (EC 1.1.1.100), encoded by WKK_RS04805. MetaNetX MNXR68185.
- 14-methyl-3-oxo-pentadecanoyl-ACP + proton + Nicotinamide adenine dinucleotide phosphate - reduced <-> 14-methyl-3-hydroxy-pentadecanoyl-ACP + Nicotinamide adenine dinucleotide phosphate in the cytosol. 14-methyl-3-oxo-pentadecanoyl-ACPNADP+ oxidoreductase (EC 1.1.1.100), encoded by WKK_RS04805. MetaNetX MNXR27704.
- 3-Oxohexadecanoyl-[acyl-carrier protein] + proton + Nicotinamide adenine dinucleotide phosphate - reduced <-> R-3-hydroxypalmitoyl-[acyl-carrier protein] + Nicotinamide adenine dinucleotide phosphate in the cytosol. 3-oxoacyl-[acyl-carrier-protein] reductase (n-C16:0) (EC 1.1.1.100), encoded by WKK_RS04805. MetaNetX MNXR68186.
- 3-Oxooctadecanoyl-[acyl-carrier protein] + proton + Nicotinamide adenine dinucleotide phosphate - reduced <-> (R)-3-Hydroxyoctadecanoyl-[acyl-carrier protein] + Nicotinamide adenine dinucleotide phosphate in the cytosol. 3-oxoacyl-[acyl-carrier-protein] reductase (n-C18:0) (EC 1.1.1.100), encoded by WKK_RS04805. MetaNetX MNXR27735.
- 4-methyl-3-oxo-pentanoyl-ACP + proton + Nicotinamide adenine dinucleotide phosphate - reduced <-> 4-methyl-3-hydroxy-pentanoyl-ACP + Nicotinamide adenine dinucleotide phosphate in the cytosol. 4-methyl-3-oxo-pentanoyl-ACPNADP+ oxidoreductase (EC 1.1.1.100), encoded by WKK_RS04805. MetaNetX MNXR27684.
- 3-Oxohexanoyl-[acyl-carrier protein] + proton + Nicotinamide adenine dinucleotide phosphate - reduced <-> (R)-3-Hydroxyhexanoyl-[acyl-carrier protein] + Nicotinamide adenine dinucleotide phosphate in the cytosol. 3-oxoacyl-[acyl-carrier-protein] reductase (n-C6:0) (EC 1.1.1.100), encoded by WKK_RS04805. MetaNetX MNXR68190.
- 6-methyl-3-oxo-heptanoyl-ACP + proton + Nicotinamide adenine dinucleotide phosphate - reduced <-> 6-methyl-3-hydroxy-heptanoyl-ACP + Nicotinamide adenine dinucleotide phosphate in the cytosol. 6-methyl-3-oxo-heptanoyl-ACPNADP+ oxidoreductase (EC 1.1.1.100), encoded by WKK_RS04805. MetaNetX MNXR27688.
- 3-Oxooctanoyl-[acyl-carrier protein] + proton + Nicotinamide adenine dinucleotide phosphate - reduced <-> (R)-3-Hydroxyoctanoyl-[acyl-carrier protein] + Nicotinamide adenine dinucleotide phosphate in the cytosol. 3-oxoacyl-[acyl-carrier-protein] reductase (n-C8:0) (EC 1.1.1.100), encoded by WKK_RS04805. MetaNetX MNXR68191.
- 8-methyl-3-oxo-nonanoyl-ACP + proton + Nicotinamide adenine dinucleotide phosphate - reduced <-> 8-methyl-3-hydroxy-nonanoyl-ACP + Nicotinamide adenine dinucleotide phosphate in the cytosol. 8-methyl-3-oxo-nonanoyl-ACPNADP+ oxidoreductase (EC 1.1.1.100), encoded by WKK_RS04805. MetaNetX MNXR27692.
- 10-methyl-3-hydroxy-dodecanoyl-ACP -> 10-methyl-trans-dodec-2-enoyl-ACP + Water in the cytosol. 10-methyl-3-hydroxy-dodecanoyl-ACP hydro-lyase (EC 4.2.1.59), no gene assigned. MetaNetX MNXR27647.
- 10-methyl-trans-dodec-2-enoyl-ACP + proton + Nicotinamide adenine dinucleotide phosphate - reduced -> 10-methyl-dodecanoyl-ACP + Nicotinamide adenine dinucleotide phosphate in the cytosol. 10mtddec2eACP[c][e]:nad[c]P+ oxidoreductase (A-specific) (EC 1.3.1.10), no gene assigned. MetaNetX MNXR27648.
- 10-methyl-dodecanoyl-ACP + proton + Malonyl-[acyl-carrier protein] -> 12-methyl-3-oxo-tetra-decanoyl-ACP + acyl carrier protein + Carbon dioxide in the cytosol. 10-methyl-dodecanoyl-ACPmalonyl-[acyl-carrier-protein] C-acyltransferase (decarboxylating) (EC 2.3.1.41), no gene assigned. MetaNetX MNXR47558.
- 12-methyl-3-oxo-tetra-decanoyl-ACP + proton + Nicotinamide adenine dinucleotide phosphate - reduced <-> 12-methyl-3-hydroxy-tetra-decanoyl-ACP + Nicotinamide adenine dinucleotide phosphate in the cytosol. 12-methyl-3-oxo-tetra-decanoyl-ACPNADP+ oxidoreductase (EC 1.1.1.100), encoded by WKK_RS04805. MetaNetX MNXR27650.
- 12-methyl-3-hydroxy-tetra-decanoyl-ACP -> 12-methyl-trans-tetra-dec-2-enoyl-ACP + Water in the cytosol. 12-methyl-3-hydroxy-tetra-decanoyl-ACP hydro-lyase (EC 4.2.1.59), no gene assigned. MetaNetX MNXR27651.
- 12-methyl-trans-tetra-dec-2-enoyl-ACP + proton + Nicotinamide adenine dinucleotide - reduced -> 12-methyl-tetra-decanoyl-ACP + Nicotinamide adenine dinucleotide in the cytosol. 12-methyl-trans-tetra-dec-2-enoyl-ACPNAD+ oxidoreductase (A-specific) (EC 1.3.1.9), no gene assigned. MetaNetX MNXR27711.
- 12-methyl-tetra-decanoyl-ACP + proton + Malonyl-[acyl-carrier protein] -> 14-methyl-3-oxo-hexa-decanoyl-ACP + acyl carrier protein + Carbon dioxide in the cytosol. 12-methyl-tetra-decanoyl-ACPmalonyl-[acyl-carrier-protein] C-acyltransferase (decarboxylating) (EC 2.3.1.41), no gene assigned. MetaNetX MNXR47559.
- 14-methyl-3-oxo-hexa-decanoyl-ACP + proton + Nicotinamide adenine dinucleotide phosphate - reduced <-> 14-methyl-3-hydroxy-hexa-decanoyl-ACP + Nicotinamide adenine dinucleotide phosphate in the cytosol. 14-methyl-3-oxo-hexa-decanoyl-ACPNADP+ oxidoreductase (EC 1.1.1.100), encoded by WKK_RS04805. MetaNetX MNXR27654.
- 14-methyl-3-hydroxy-hexa-decanoyl-ACP -> 14-methyl-trans-hexa-dec-2-enoyl-ACP + Water in the cytosol. 14-methyl-3-hydroxy-hexa-decanoyl-ACP hydro-lyase (EC 4.2.1.59), no gene assigned. MetaNetX MNXR27655.
- 14-methyl-trans-hexa-dec-2-enoyl-ACP + proton + Nicotinamide adenine dinucleotide phosphate - reduced -> 14-methyl-hexa-decanoyl-ACP + Nicotinamide adenine dinucleotide phosphate in the cytosol. 14mtpalm2eACP[c][e]:nad[c]P+ oxidoreductase (A-specific) (EC 1.3.1.10), no gene assigned. MetaNetX MNXR27656.
- acyl carrier protein + ATP + octadecanoate (n-C18:0) -> AMP + Octadecanoyl-ACP (n-C18:0ACP) + Diphosphate in the cytosol. acyl-[acyl-carrier-protein] synthetase  (n-C18:0) (EC 6.2.1.20), no gene assigned. MetaNetX MNXR81446.
- 7 acyl carrier protein + 7 Carbon dioxide + 8 Water + 16 Nicotinamide adenine dinucleotide phosphate + Octadecanoyl-ACP (n-C18:0ACP) -> Acetoacetyl-ACP + 23 proton + 7 Malonyl-[acyl-carrier protein] + 16 Nicotinamide adenine dinucleotide phosphate - reduced in the cytosol. Fatty acid biosynthesis (n-C18:0), reversed, no gene assigned. MetaNetX MNXR47354.
- Acetoacetyl-ACP + proton + Nicotinamide adenine dinucleotide phosphate - reduced <-> (3R)-3-Hydroxyacyl-[acyl-carrier protein] + Nicotinamide adenine dinucleotide phosphate in the cytosol. 3-oxoacyl-[acyl-carrier-protein] reductase (n-C4:0) (EC 1.1.1.100), encoded by WKK_RS04805. MetaNetX MNXR74285.
- 11-methyl-dodecanoyl-ACP + proton + Malonyl-[acyl-carrier protein] -> 13-methyl-3-oxo-tetra-decanoyl-ACP + acyl carrier protein + Carbon dioxide in the cytosol. 11-methyl-dodecanoyl-ACPmalonyl-[acyl-carrier-protein] C-acyltransferase (decarboxylating) (EC 2.3.1.41), no gene assigned. MetaNetX MNXR47565.
- 13-methyl-3-oxo-tetra-decanoyl-ACP + proton + Nicotinamide adenine dinucleotide phosphate - reduced <-> 13-methyl-3-hydroxy-tetra-decanoyl-ACP + Nicotinamide adenine dinucleotide phosphate in the cytosol. 13-methyl-3-oxo-tetra-decanoyl-ACPNADP+ oxidoreductase (EC 1.1.1.100), encoded by WKK_RS04805. MetaNetX MNXR27675.
- 13-methyl-3-hydroxy-tetra-decanoyl-ACP -> 13-methyl-trans-tetra-dec-2-enoyl-ACP + Water in the cytosol. 13-methyl-3-hydroxy-tetra-decanoyl-ACP hydro-lyase (EC 4.2.1.59), no gene assigned. MetaNetX MNXR27676.
- 13-methyl-trans-tetra-dec-2-enoyl-ACP + proton + Nicotinamide adenine dinucleotide - reduced -> 13-methyl-tetra-decanoyl-ACP + Nicotinamide adenine dinucleotide in the cytosol. 13-methyl-trans-tetra-dec-2-enoyl-ACPNAD+ oxidoreductase (A-specific) (EC 1.3.1.9), no gene assigned. MetaNetX MNXR27717.
- 13-methyl-tetra-decanoyl-ACP + proton + Malonyl-[acyl-carrier protein] -> 15-methyl-3-oxo-hexa-decanoyl-ACP + acyl carrier protein + Carbon dioxide in the cytosol. 13-methyl-tetra-decanoyl-ACPmalonyl-[acyl-carrier-protein] C-acyltransferase (decarboxylating) (EC 2.3.1.41), no gene assigned. MetaNetX MNXR47566.
- 15-methyl-3-oxo-hexa-decanoyl-ACP + proton + Nicotinamide adenine dinucleotide phosphate - reduced <-> 15-methyl-3-hydroxy-hexa-decanoyl-ACP + Nicotinamide adenine dinucleotide phosphate in the cytosol. 15-methyl-3-oxo-hexa-decanoyl-ACPNADP+ oxidoreductase (EC 1.1.1.100), encoded by WKK_RS04805. MetaNetX MNXR27679.
- 15-methyl-3-hydroxy-hexa-decanoyl-ACP -> 15-methyl-trans-hexa-dec-2-enoyl-ACP + Water in the cytosol. 15-methyl-3-hydroxy-hexa-decanoyl-ACP hydro-lyase (EC 4.2.1.59), no gene assigned. MetaNetX MNXR27680.
- 15-methyl-trans-hexa-dec-2-enoyl-ACP + proton + Nicotinamide adenine dinucleotide - reduced -> 15-methyl-hexa-decanoyl-ACP + Nicotinamide adenine dinucleotide in the cytosol. 15-methyl-trans-hexa-dec-2-enoyl-ACPNAD+ oxidoreductase (A-specific) (EC 1.3.1.9), no gene assigned. MetaNetX MNXR27718.
- 3-methylbutanoyl-ACP,isovaleryl-ACP + proton + Malonyl-[acyl-carrier protein] -> 5-methyl-3-oxo-hexanoyl-ACP + acyl carrier protein + Carbon dioxide in the cytosol. 3-methylbutanoyl-ACPmalonyl-[acyl-carrier-protein] C-acyltransferase (decarboxylating) (EC 2.3.1.41), no gene assigned. MetaNetX MNXR47561.
- 5-methyl-3-oxo-hexanoyl-ACP + proton + Nicotinamide adenine dinucleotide phosphate - reduced <-> 5-methyl-3-hydroxy-hexanoyl-ACP + Nicotinamide adenine dinucleotide phosphate in the cytosol. 5-methyl-3-oxo-hexanoyl-ACPNADP+ oxidoreductase (EC 1.1.1.100), encoded by WKK_RS04805. MetaNetX MNXR27659.
- 5-methyl-3-hydroxy-hexanoyl-ACP -> 5-methyl-trans-hex-2-enoyl-ACP + Water in the cytosol. 5-methyl-3-hydroxy-hexanoyl-ACP hydro-lyase (EC 4.2.1.59), no gene assigned. MetaNetX MNXR27660.
- 5-methyl-trans-hex-2-enoyl-ACP + proton + Nicotinamide adenine dinucleotide phosphate - reduced -> 5-methyl-hexanoyl-ACP + Nicotinamide adenine dinucleotide phosphate in the cytosol. 5mthex2eACP[c][e]:nad[c]P+ oxidoreductase (A-specific) (EC 1.3.1.10), no gene assigned. MetaNetX MNXR27661.
- 5-methyl-hexanoyl-ACP + proton + Malonyl-[acyl-carrier protein] -> 7-methyl-3-oxo-octanoyl-ACP + acyl carrier protein + Carbon dioxide in the cytosol. 5-methyl-hexanoyl-ACPmalonyl-[acyl-carrier-protein] C-acyltransferase (decarboxylating) (EC 2.3.1.41), no gene assigned. MetaNetX MNXR47562.
- 7-methyl-3-oxo-octanoyl-ACP + proton + Nicotinamide adenine dinucleotide phosphate - reduced <-> 7-methyl-3-hydroxy-octanoyl-ACP + Nicotinamide adenine dinucleotide phosphate in the cytosol. 7-methyl-3-oxo-octanoyl-ACPNADP+ oxidoreductase (EC 1.1.1.100), encoded by WKK_RS04805. MetaNetX MNXR27663.
- 7-methyl-3-hydroxy-octanoyl-ACP -> 7-methyl-trans-oct-2-enoyl-ACP + Water in the cytosol. 7-methyl-3-hydroxy-octanoyl-ACP hydro-lyase (EC 4.2.1.59), no gene assigned. MetaNetX MNXR27664.
- 7-methyl-trans-oct-2-enoyl-ACP + proton + Nicotinamide adenine dinucleotide phosphate - reduced -> 7-methyl-octanoyl-ACP + Nicotinamide adenine dinucleotide phosphate in the cytosol. 7mtoct2eACP[c][e]:nad[c]P+ oxidoreductase (A-specific) (EC 1.3.1.10), no gene assigned. MetaNetX MNXR27665.
- 7-methyl-octanoyl-ACP + proton + Malonyl-[acyl-carrier protein] -> 9-methyl-3-oxo-decanoyl-ACP + acyl carrier protein + Carbon dioxide in the cytosol. 7-methyl-octanoyl-ACPmalonyl-[acyl-carrier-protein] C-acyltransferase (decarboxylating) (EC 2.3.1.41), no gene assigned. MetaNetX MNXR47563.
- 9-methyl-3-oxo-decanoyl-ACP + proton + Nicotinamide adenine dinucleotide phosphate - reduced <-> 9-methyl-3-hydroxy-decanoyl-ACP + Nicotinamide adenine dinucleotide phosphate in the cytosol. 9-methyl-3-oxo-decanoyl-ACPNADP+ oxidoreductase (EC 1.1.1.100), encoded by WKK_RS04805. MetaNetX MNXR27667.
- 9-methyl-3-hydroxy-decanoyl-ACP -> 9-methyl-trans-dec-2-enoyl-ACP + Water in the cytosol. 9-methyl-3-hydroxy-decanoyl-ACP hydro-lyase (EC 4.2.1.59), no gene assigned. MetaNetX MNXR27668.
- 9-methyl-trans-dec-2-enoyl-ACP + proton + Nicotinamide adenine dinucleotide - reduced -> 9-methyl-decanoyl-ACP + Nicotinamide adenine dinucleotide in the cytosol. 9-methyl-trans-dec-2-enoyl-ACPNAD+ oxidoreductase (A-specific) (EC 1.3.1.9), no gene assigned. MetaNetX MNXR27715.
- 9-methyl-decanoyl-ACP + proton + Malonyl-[acyl-carrier protein] -> 11-methyl-3-oxo-dodecanoyl-ACP + acyl carrier protein + Carbon dioxide in the cytosol. 9-methyl-decanoyl-ACPmalonyl-[acyl-carrier-protein] C-acyltransferase (decarboxylating) (EC 2.3.1.41), no gene assigned. MetaNetX MNXR47564.
- 11-methyl-3-oxo-dodecanoyl-ACP + proton + Nicotinamide adenine dinucleotide phosphate - reduced <-> 11-methyl-3-hydroxy-dodecanoyl-ACP + Nicotinamide adenine dinucleotide phosphate in the cytosol. 11-methyl-3-oxo-dodecanoyl-ACPNADP+ oxidoreductase (EC 1.1.1.100), encoded by WKK_RS04805. MetaNetX MNXR27671.
- 11-methyl-3-hydroxy-dodecanoyl-ACP -> 11-methyl-trans-dodec-2-enoyl-ACP + Water in the cytosol. 11-methyl-3-hydroxy-dodecanoyl-ACP hydro-lyase (EC 4.2.1.59), no gene assigned. MetaNetX MNXR27672.
- 11-methyl-trans-dodec-2-enoyl-ACP + proton + Nicotinamide adenine dinucleotide - reduced -> 11-methyl-dodecanoyl-ACP + Nicotinamide adenine dinucleotide in the cytosol. 11-methyl-trans-dodec-2-enoyl-ACPNAD+ oxidoreductase (A-specific) (EC 1.3.1.9), no gene assigned. MetaNetX MNXR27716.
- 2-methylbutanoyl-ACP,2-methylbutyryl-ACP + proton + Malonyl-[acyl-carrier protein] -> 4-methyl-3-oxo-hexanoyl-ACP + acyl carrier protein + Carbon dioxide in the cytosol. 4-methyl-3-oxo-hexanoyl-ACPmalonyl-[acyl-carrier-protein] C-acyltransferase (decarboxylating) (EC 2.3.1.41), no gene assigned. MetaNetX MNXR47554.
- 4-methyl-3-oxo-hexanoyl-ACP + proton + Nicotinamide adenine dinucleotide phosphate - reduced <-> 4-methyl-3-hydroxy-hexanoyl-ACP + Nicotinamide adenine dinucleotide phosphate in the cytosol. 4-methyl-3-oxo-hexanoyl-ACPNADP+ oxidoreductase (EC 1.1.1.100), encoded by WKK_RS04805. MetaNetX MNXR27634.
- 4-methyl-3-hydroxy-hexanoyl-ACP -> 4-methyl-trans-hex-2-enoyl-ACP + Water in the cytosol. 4-methyl-3-hydroxy-hexanoyl-ACP hydro-lyase (EC 4.2.1.59), no gene assigned. MetaNetX MNXR27635.
- 4-methyl-trans-hex-2-enoyl-ACP + proton + Nicotinamide adenine dinucleotide phosphate - reduced -> 4-methyl-hexanoyl-ACP + Nicotinamide adenine dinucleotide phosphate in the cytosol. 4mthex2eACP[c][e]:nad[c]P+ oxidoreductase (A-specific) (EC 1.3.1.10), no gene assigned. MetaNetX MNXR27636.
- 4-methyl-hexanoyl-ACP + proton + Malonyl-[acyl-carrier protein] -> 6-methyl-3-oxo-octanoyl-ACP + acyl carrier protein + Carbon dioxide in the cytosol. 4-methyl-hexanoyl-ACPmalonyl-[acyl-carrier-protein] C-acyltransferase (decarboxylating) (EC 2.3.1.41), no gene assigned. MetaNetX MNXR47555.
- 6-methyl-3-oxo-octanoyl-ACP + proton + Nicotinamide adenine dinucleotide phosphate - reduced <-> 6-methyl-3-hydroxy-octanoyl-ACP + Nicotinamide adenine dinucleotide phosphate in the cytosol. 6-methyl-3-oxo-octanoyl-ACPNADP+ oxidoreductase (EC 1.1.1.100), encoded by WKK_RS04805. MetaNetX MNXR27638.
- 6-methyl-3-hydroxy-octanoyl-ACP -> 6-methyl-trans-oct-2-enoyl-ACP + Water in the cytosol. 6-methyl-3-hydroxy-octanoyl-ACP hydro-lyase (EC 4.2.1.59), no gene assigned. MetaNetX MNXR27639.
- 6-methyl-trans-oct-2-enoyl-ACP + proton + Nicotinamide adenine dinucleotide - reduced -> 6-methyl-octanoyl-ACP + Nicotinamide adenine dinucleotide in the cytosol. 6-methyl-trans-oct-2-enoyl-ACPNAD+ oxidoreductase (A-specific) (EC 1.3.1.9), no gene assigned. MetaNetX MNXR27708.
- 6-methyl-octanoyl-ACP + proton + Malonyl-[acyl-carrier protein] -> 8-methyl-3-oxo-decanoyl-ACP + acyl carrier protein + Carbon dioxide in the cytosol. 6-methyl-octanoyl-ACPmalonyl-[acyl-carrier-protein] C-acyltransferase (decarboxylating) (EC 2.3.1.41), no gene assigned. MetaNetX MNXR47556.
- 8-methyl-3-oxo-decanoyl-ACP + proton + Nicotinamide adenine dinucleotide phosphate - reduced <-> 8-methyl-3-hydroxy-decanoyl-ACP + Nicotinamide adenine dinucleotide phosphate in the cytosol. 8-methyl-3-oxo-decanoyl-ACPNADP+ oxidoreductase (EC 1.1.1.100), encoded by WKK_RS04805. MetaNetX MNXR27642.
- 8-methyl-3-hydroxy-decanoyl-ACP -> 8-methyl-trans-dec-2-enoyl-ACP + Water in the cytosol. 8-methyl-3-hydroxy-decanoyl-ACP hydro-lyase (EC 4.2.1.59), no gene assigned. MetaNetX MNXR27643.
- 8-methyl-trans-dec-2-enoyl-ACP + proton + Nicotinamide adenine dinucleotide - reduced -> 8-methyl-decanoyl-ACP + Nicotinamide adenine dinucleotide in the cytosol. 8-methyl-trans-dec-2-enoyl-ACPNAD+ oxidoreductase (A-specific) (EC 1.3.1.9), no gene assigned. MetaNetX MNXR27709.
- 8-methyl-decanoyl-ACP + proton + Malonyl-[acyl-carrier protein] -> 10-methyl-3-oxo-dodecanoyl-ACP + acyl carrier protein + Carbon dioxide in the cytosol. 8-methyl-decanoyl-ACPmalonyl-[acyl-carrier-protein] C-acyltransferase (decarboxylating) (EC 2.3.1.41), no gene assigned. MetaNetX MNXR47557.
- 10-methyl-3-oxo-dodecanoyl-ACP + proton + Nicotinamide adenine dinucleotide phosphate - reduced <-> 10-methyl-3-hydroxy-dodecanoyl-ACP + Nicotinamide adenine dinucleotide phosphate in the cytosol. 10-methyl-3-oxo-dodecanoyl-ACPNADP+ oxidoreductase (EC 1.1.1.100), encoded by WKK_RS04805. MetaNetX MNXR27646.